One subsystem of AGORA2 Escherichia coli 07798, a genome-scale metabolic model of Escherichia coli 07798, version 2.01: 8 reactions and 7 genes.

1. CMP-N-acetylneuraminate:alpha-N-acetylneuraminyl-2,3-beta-D-galactoside alpha-2,8-N-acetylneuraminyltransferase
   CMP-N-acetyl-beta-neuraminate(2-) + alpha-N-acetylneuraminosyl-(2->3)-beta-D-galactosyl-(1->4)-beta-D-glucosylceramide(1-) ⇌ CMP + GD3 + proton  (cytosol)
   Genes: BE42_RS20270

2. CMP-N-acetylneuraminate:alpha-N-acetylneuraminyl-2,3-beta-D-galactoside alpha-2,8-N-acetylneuraminyltransferase
   alpha-N-Acetylneuraminyl-2,3-beta-D-galactosyl-R + CMP-N-acetyl-beta-neuraminate(2-) ⇌ alpha-N-Acetylneuraminyl-2,8-alpha-N-acetylneuraminyl-2,3-beta-D- galactosyl-R + CMP + proton  (cytosol)
   Genes: BE42_RS20270

3. Acylneuraminyl hydrolase
   N-acetylneuraminate + GT1b ⇌ GQ1 + Water  (cytosol)
   Genes: WP_000871487.1

4. Acylneuraminyl hydrolase
   N-acetylneuraminate + D-galactosyl-N-acylsphingosine + proton ⇌ N-Acetylneuraminyl-Galactosylceramide + Water  (cytosol)
   Genes: WP_000871487.1

5. beta-L-galactose-1-phosphate phosphohydrolase
   D-galactopyranose 1-phosphate + Water ⇌ L-Galactose + hydrogenphosphate  (cytosol)
   Genes: WP_001298457.1

6. Dolichyl-beta-D-mannosyl-phosphate dolichylphosphohydrolase
   Dolichyl phosphate D-mannose, human liver homolog + 10 Water ⇌ dolichyl phosphate(2-) + 10 proton + 10 D-Mannose  (cytosol)
   Genes: WP_001329855.1

7. D-Galactosyl-N-acetyl-D-galactosaminyl-(N-acetylneuraminyl)-D- galactosyl-D-glucosylceramide galactohydrolase
   ganglioside GM1 + Water ⇌ N-Acetyl-D-galactosaminyl-1,4-beta-N-acetylneuraminyl-2,3-alpha-D- galactosyl-1,4-beta-D-glucosylceramide + D-Galactose  (cytosol)
   Genes: BE42_RS20560

8. UDP-alpha-D-galactose:D-galactosyl-(1->4)-beta-D-glucosyl-R 3-beta-galactosyltransferase
   D-Galactosyl-1,4-beta-D-glucosyl-R + UDP-D-galactose(2-) ⇌ D-Galactosyl-1,3-beta-D-galactosyl-1,4-beta-D-glucosyl-R + proton + UDP  (cytosol)
   Genes: BE42_RS21425 or WP_000139678.1

Genes: BE42_RS20270, WP_000871487.1, WP_001298457.1, WP_001329855.1, BE42_RS20560, BE42_RS21425, WP_000139678.1

Subsystem: N-glycan degradation